# Propanoate Metabolism (SMP0645083)

Organism: Escherichia coli (strain UTI89 / UPEC)
Category: Metabolite Pathway / Metabolic
Propagated by homology from SMP0000957

## Summary
Starting from L-threonine, this compound is deaminated through a threonine deaminase resulting in a hydrogen ion, a water molecule and a (2z)-2-aminobut-2-enoate. The latter compound then isomerizes to a 2-iminobutanoate, This compound then reacts spontaneously with hydrogen ion and a water molecule resulting in a ammonium and a 2-Ketobutyric acid. The latter compound interacts with CoA through a pyruvate formate-lyase / 2-ketobutyrate formate-lyase resulting in a formic acid and a propionyl-CoA. Propionyl-CoA can then be processed either into a 2-methylcitric acid or into a propanoyl phosphate. Propionyl-CoA interacts with oxalacetic acid and a water molecule through a 2-methylcitrate synthase resulting in a hydrogen ion, a CoA and a 2-Methylcitric acid.The latter compound is dehydrated through a 2-methylcitrate dehydratase resulting in a water molecule and cis-2-methylaconitate. The latter compound is then dehydrated by a bifunctional aconitate hydratase 2 and 2-methylisocitrate dehydratase resulting in a water molecule and methylisocitric acid. The latter compound is then processed by 2-methylisocitrate lyase resulting in a release of succinic acid and pyruvic acid. Succinic acid can then interact with a propionyl-CoA through a propionyl-CoA:succinate CoA transferase resulting in a propionic acid and a succinyl CoA. Succinyl-CoA is then isomerized through a methylmalonyl-CoA mutase resulting in a methylmalonyl-CoA. This compound is then decarboxylated through a methylmalonyl-CoA decarboxylase resulting in a release of Carbon dioxide and Propionyl-CoA. Propionyl-CoA interacts with a phosphate through a phosphate acetyltransferase / phosphate propionyltransferase resulting in a CoA and a propanoyl phosphate. Propionyl-CoA can react with a phosphate through a phosphate acetyltransferase / phosphate propionyltransferase resulting in a CoA and a propanoyl phosphate. The latter compound is then dephosphorylated through a ADP driven acetate kinase/propionate kinase protein complex resulting in an ATP and Propionic acid. Propionic acid can be processed by a reaction with CoA through a ATP-driven propionyl-CoA synthetase resulting in a pyrophosphate, an AMP and a propionyl-CoA.